Cardiolipin Biosynthesis CL(10:0/14:0/16:0/a-17:0) (SMP0177487)

Organism: Homo sapiens
Category: Metabolic

Summary
Cardiolipin (CL) is an important component of the inner mitochondrial membrane where it constitutes about 20% of the total lipid composition. It is essential for the optimal function of numerous enzymes that are involved in mitochondrial energy metabolism (Wikipedia). Cardiolipin biosynthesis occurs mainly in the mitochondria, but there also exists an alternative synthesis route for CDP-diacylglycerol that takes place in the endoplasmic reticulum. This second route may supplement this pathway. All membrane-localized enzymes are coloured dark green in the image. First, dihydroxyacetone phosphate (or glycerone phosphate) from glycolysis is used by the cytosolic enzyme glycerol-3-phosphate dehydrogenase [NAD(+)] to synthesize sn-glycerol 3-phosphate. Second, the mitochondrial outer membrane enzyme glycerol-3-phosphate acyltransferase esterifies an acyl-group to the sn-1 position of sn-glycerol 3-phosphate to form 1-acyl-sn-glycerol 3-phosphate (lysophosphatidic acid or LPA). Third, the enzyme 1-acyl-sn-glycerol-3-phosphate acyltransferase converts LPA into phosphatidic acid (PA or 1,2-diacyl-sn-glycerol 3-phosphate) by esterifying an acyl-group to the sn-2 position of the glycerol backbone. PA is then transferred to the inner mitochondrial membrane to continue cardiolipin synthesis. Fourth, magnesium-dependent phosphatidate cytidylyltransferase catalyzes the conversion of PA into CDP-diacylglycerol. Fifth, CDP-diacylglycerol--glycerol-3-phosphate 3-phosphatidyltransferase synthesizes phosphatidylglycerophosphate (PGP). Sixth, phosphatidylglycerophosphatase and protein-tyrosine phosphatase dephosphorylates PGP to form phosphatidylglycerol (PG). Last, cardiolipin synthase catalyzes the synthesis of cardiolipin by transferring a phosphatidyl group from a second CDP-diacylglycerol to PG. It requires a divalent metal cation cofactor.

References
PMID 16678169, PMID 21173190, PMID 22409430, PMID 18238778, PMID 24549054, PMID 7772607, PMID 14702039, PMID 17974005